One subsystem of 176279.9 (emmamglass/Bacterial_Pathogens_GENRE_Database), a genome-scale metabolic model of Staphylococcus epidermidis RP62A: 11 reactions and 13 genes.
The model file names no subsystems; reactions are grouped by the subsystem or pathway that their identifiers have in BiGG, VMH, KEGG or MetaCyc, so a group may be only a fragment of its pathway.
The model names genes by KEGG entries, such as ser:SERP1701. These are probably homologs, not this organism's own genes.

- Toxopyrimidine + 4-Methyl-5--2-hydroxyethyl-thiazole -> H2O + Thiamin in the cytosol. Thiamin Hydrolase (EC 3.5.99.2), encoded by ser:SERP1701.
- ATP + Thiamin <-> AMP + TPP + H+ in the cytosol. Thiamine Pyrophosphokinase (EC 2.7.6.2), encoded by ser:SERP0789.
- H2O + TPP <-> Phosphate + H+ + Thiamine phosphate in the cytosol. Thiamin Diphosphate Phosphohydrolase (EC 3.6.1.15), encoded by ser:SERP0787 or psuu:Psuf_007680 or cchv:BTM20_06600.
- Thiamine phosphate + ADP -> Thiamin + ATP in the cytosol. ATP:thiamine phosphotransferase (EC 2.7.1.89), encoded by ooi:A6A10_01560.
- H2O + Thiamine phosphate -> Phosphate + H+ + Thiamin in the cytosol. Rxnqt-4191.D (EC 3.1.3.-, 3.1.3.100, 3.1.3.2), encoded by ser:SERP0787 or psuu:Psuf_007680 or cchv:BTM20_06600 or llm:llmg_1854 or ser:SERP2208.
- 4-Methyl-5--2-phosphoethyl-thiazole + H+ + 4-Amino-2-methyl-5-diphosphomethylpyrimidine <-> PPi + Thiamine phosphate in the cytosol. Tmp-Ppase (EC 2.5.1.3), encoded by ser:SERP1698.
- (2R,5Z)-4-methyl-5-[2-(phosphonatooxy)ethylidene]-2,5-dihydro-1,3-thiazole-2-carboxylate -> 2-(2-Carboxy-4-methylthiazol-5-yl)ethyl phosphate in the cytosol. 2-(2-carboxy-4-methylthiazol-5-yl)ethyl phosphate isomerase (EC 5.3.99.10), encoded by sep:SE2057.
- ATP + Toxopyrimidine <-> ADP + H+ + 4-Amino-5-phosphomethyl-2-methylpyrimidine in the cytosol. Hydroxymethylpyrimidine Kinase (Phosphorylating) (EC 2.7.1.49), encoded by ser:SERP1700.
- 4-Amino-5-phosphomethyl-2-methylpyrimidine + ATP <-> 4-Amino-2-methyl-5-diphosphomethylpyrimidine + ADP in the cytosol. Hydroxymethylpyrimidine Phosphokinase (EC 2.7.4.7), encoded by ser:SERP1700.
- Glycine -> Iminoglycine + 2 H+ in the cytosol. glycine oxidase (EC 1.4.3.19), encoded by ser:SERP2071.
- ATP + 4-Methyl-5--2-hydroxyethyl-thiazole <-> ADP + H+ + 4-Methyl-5--2-phosphoethyl-thiazole in the cytosol. Hydroxyethylthiazole Kinase (EC 2.7.1.50), encoded by ser:SERP1699.

Subsystem: Thiamine metabolism